eciSM966 (ecModels, model): Chlorocyclohexane and chlorobenzene degradation
Organism: an organism that the file does not name
4 reactions and 1 gene.

reaction | equation | compartment | EC | gene rule | PMID
4-Carboxymethylenebut-2-en-4-olide lactonohydrolase (No1) | cis-4-carboxymethylenebut-2-en-4-olide + H2O + 3.4e-07 prot_W0T620 → 2-maleylacetate | cytoplasm | - | KLMA_20377 | -
4-Carboxymethylenebut-2-en-4-olide lactonohydrolase (reversible) (No1) | 2-maleylacetate + 1.8396e-08 prot_W0T620 → cis-4-carboxymethylenebut-2-en-4-olide + H2O | cytoplasm | - | KLMA_20377 | -
4-carboxymethylenebut-2-en-4-olide lactonohydrolase (reversible) (No1) | 2-maleylacetate + 1.8396e-08 prot_W0T620 → H2O + trans-4-carboxymethylenebut-2-en-4-olide | cytoplasm | - | KLMA_20377 | -
4-carboxymethylenebut-2-en-4-olide lactonohydrolase (No1) | H2O + trans-4-carboxymethylenebut-2-en-4-olide + 1.8519e-05 prot_W0T620 → 2-maleylacetate | cytoplasm | - | KLMA_20377 | -